# Biosynthesis of secondary metabolites - Sorex araneus (European shrew) (part 1 of 3)
KEGG pathway sara01110
Organism: Sorex araneus (European shrew) (Eukaryotes > Animals > Mammals > Eulipotyphla)
Projected from a reference pathway through KEGG orthologs, so not all of it need apply to this organism.
Class: Pathway map

C5 isoprenoid biosynthesis, mevalonate pathway (module M00095, complete in this genome):
(1) Acetyl-CoA <=> Acetoacetyl-CoA. 2 Acetyl-CoA <=> CoA + Acetoacetyl-CoA (R00238, EC 2.3.1.16, 2.3.1.9). Catalysed by acetyl-CoA C-acetyltransferase: ACAT2 (101537078), ACAT1 (101551141); acetyl-CoA acyltransferase 2: ACAA2 (101550180); acetyl-CoA acyltransferase: HADHB (101543065), 101556512; acetyl-CoA acyltransferase 1: ACAA1 (101544188).
(2) Acetoacetyl-CoA + Acetyl-CoA <=> (S)-3-Hydroxy-3-methylglutaryl-CoA. (S)-3-Hydroxy-3-methylglutaryl-CoA + CoA <=> Acetyl-CoA + H2O + Acetoacetyl-CoA (R01978, EC 2.3.3.10). Catalysed by hydroxymethylglutaryl-CoA synthase: HMGCS2 (101540249), HMGCS1 (101544158).
(3) (S)-3-Hydroxy-3-methylglutaryl-CoA <=> (R)-Mevalonate. (R)-Mevalonate + CoA + 2 NADP+ <=> (S)-3-Hydroxy-3-methylglutaryl-CoA + 2 NADPH + 2 H+ (R02082, EC 1.1.1.34). Catalysed by hydroxymethylglutaryl-CoA reductase (NADPH): HMGCR (101539442).
(4) (R)-Mevalonate <=> (R)-5-Phosphomevalonate. ATP + (R)-Mevalonate <=> ADP + (R)-5-Phosphomevalonate (R02245, EC 2.7.1.36). Catalysed by mevalonate kinase: MVK (101547612).
(5) (R)-5-Phosphomevalonate <=> (R)-5-Diphosphomevalonate. ATP + (R)-5-Phosphomevalonate <=> ADP + (R)-5-Diphosphomevalonate (R03245, EC 2.7.4.2). Catalysed by phosphomevalonate kinase: PMVK (101556297).
(6) (R)-5-Diphosphomevalonate <=> Isopentenyl diphosphate. ATP + (R)-5-Diphosphomevalonate <=> ADP + Orthophosphate + Isopentenyl diphosphate + CO2 (R01121, EC 4.1.1.33). Catalysed by diphosphomevalonate decarboxylase: MVD (101549329).
(7) Isopentenyl diphosphate <=> Dimethylallyl diphosphate (R01123, EC 5.3.3.2). Catalysed by isopentenyl-diphosphate Delta-isomerase: IDI2 (101542787), IDI1 (101543063).

C10-C20 isoprenoid biosynthesis, non-plant eukaryotes (module M00367, complete in this genome):
(1) Dimethylallyl diphosphate + Isopentenyl diphosphate <=> Geranyl diphosphate. Dimethylallyl diphosphate + Isopentenyl diphosphate <=> Diphosphate + Geranyl diphosphate (R01658, EC 2.5.1.1). Catalysed by farnesyl diphosphate synthase: FDPS (101558646); geranylgeranyl diphosphate synthase, type III: GGPS1 (101544477).
(2) Geranyl diphosphate + Isopentenyl diphosphate <=> trans,trans-Farnesyl diphosphate. Geranyl diphosphate + Isopentenyl diphosphate <=> Diphosphate + trans,trans-Farnesyl diphosphate (R02003, EC 2.5.1.10). Catalysed by farnesyl diphosphate synthase: FDPS; geranylgeranyl diphosphate synthase, type III: GGPS1.
(3) trans,trans-Farnesyl diphosphate + Isopentenyl diphosphate <=> Geranylgeranyl diphosphate. trans,trans-Farnesyl diphosphate + Isopentenyl diphosphate <=> Diphosphate + Geranylgeranyl diphosphate (R02061, EC 2.5.1.29). Catalysed by geranylgeranyl diphosphate synthase, type III: GGPS1.

Ergocalciferol biosynthesis, FPP => ergosterol/ergocalciferol (module M00102, partly present):
(1) trans,trans-Farnesyl diphosphate <=> Presqualene diphosphate. 2 trans,trans-Farnesyl diphosphate <=> Diphosphate + Presqualene diphosphate (R00702, EC 2.5.1.21). Catalysed by farnesyl-diphosphate farnesyltransferase: FDFT1 (101558986).
(2) Presqualene diphosphate <=> Squalene. Presqualene diphosphate + NADPH + H+ <=> Diphosphate + Squalene + NADP+ (R02872, EC 2.5.1.21). Catalysed by farnesyl-diphosphate farnesyltransferase: FDFT1.
(3) Squalene <=> (S)-2,3-Epoxysqualene. Squalene + Oxygen + [Reduced NADPH---hemoprotein reductase] <=> (S)-2,3-Epoxysqualene + [Oxidized NADPH---hemoprotein reductase] + H2O (R02874, EC 1.14.14.17). Catalysed by squalene monooxygenase: SQLE (101556612).
(4) (S)-2,3-Epoxysqualene <=> Lanosterol (R03199, EC 5.4.99.7). Catalysed by lanosterol synthase: LSS (101536901).
(5) Lanosterol <=> 4,4-Dimethyl-5alpha-cholesta-8,14,24-trien-3beta-ol. Lanosterol + 3 [Reduced NADPH---hemoprotein reductase] + 3 Oxygen <=> 4,4-Dimethyl-5alpha-cholesta-8,14,24-trien-3beta-ol + Formate + 3 [Oxidized NADPH---hemoprotein reductase] + 4 H2O (R05640, EC 1.14.14.154). Catalysed by sterol 14alpha-demethylase: 101554364.
(6) 4,4-Dimethyl-5alpha-cholesta-8,14,24-trien-3beta-ol <=> 14-Demethyllanosterol. 14-Demethyllanosterol + NADP+ <=> 4,4-Dimethyl-5alpha-cholesta-8,14,24-trien-3beta-ol + NADPH + H+ (R05639, EC 1.3.1.70). Catalysed by Delta14-sterol reductase: TM7SF2 (101556294); Delta14-sterol reductase (lamin-B receptor): LBR (101536833).
(7) 14-Demethyllanosterol <=> 4alpha-Methylzymosterol-4-carboxylate. 14-Demethyllanosterol + 6 Ferrocytochrome b5 + 3 Oxygen + 6 H+ <=> 4alpha-Methylzymosterol-4-carboxylate + 6 Ferricytochrome b5 + 4 H2O (R07509, EC 1.14.18.9). Catalysed by methylsterol monooxygenase: MSMO1 (101540126).
(8) 4alpha-Methylzymosterol-4-carboxylate <=> 3-Keto-4-methylzymosterol. 4alpha-Methylzymosterol-4-carboxylate + NADP+ <=> 3-Keto-4-methylzymosterol + NADPH + H+ + CO2 (R07494, EC 1.1.1.170). Catalysed by sterol-4alpha-carboxylate 3-dehydrogenase (decarboxylating): NSDHL (101552618).
(9) 3-Keto-4-methylzymosterol <=> 4alpha-Methylzymosterol. 3-Keto-4-methylzymosterol + NADPH + H+ <=> 4alpha-Methylzymosterol + NADP+ (R07495, EC 1.1.1.270). Catalysed by 17beta-estradiol 17-dehydrogenase / 3beta-hydroxysteroid 3-dehydrogenase: HSD17B7 (101551054).
(10) 4alpha-Methylzymosterol <=> 4alpha-Carboxy-5alpha-cholesta-8,24-dien-3beta-ol. 4alpha-Methylzymosterol + 6 Ferrocytochrome b5 + 3 Oxygen + 6 H+ <=> 4alpha-Carboxy-5alpha-cholesta-8,24-dien-3beta-ol + 6 Ferricytochrome b5 + 4 H2O (R12403, EC 1.14.18.9). Catalysed by methylsterol monooxygenase: MSMO1.
(11) 4alpha-Carboxy-5alpha-cholesta-8,24-dien-3beta-ol <=> Zymosterone. 4alpha-Carboxy-5alpha-cholesta-8,24-dien-3beta-ol + NADP+ <=> Zymosterone + NADPH + H+ + CO2 (R12404, EC 1.1.1.170). Catalysed by sterol-4alpha-carboxylate 3-dehydrogenase (decarboxylating): NSDHL.
(12) Zymosterone <=> Zymosterol. Zymosterone + NADPH + H+ <=> Zymosterol + NADP+ (R12405, EC 1.1.1.270). Catalysed by 17beta-estradiol 17-dehydrogenase / 3beta-hydroxysteroid 3-dehydrogenase: HSD17B7.
(13) Zymosterol <=> Fecosterol. Reaction R04427. No gene is listed for this step.
(14) Fecosterol => Episterol. Reaction R07497. No gene is listed for this step.
(15) Episterol <=> 5-Dehydroepisterol. Episterol + 2 Ferrocytochrome b5 + Oxygen + 2 H+ <=> 5-Dehydroepisterol + 2 Ferricytochrome b5 + 2 H2O (R07491, EC 1.14.19.20). Catalysed by Delta7-sterol 5-desaturase: SC5D (101551203).
(16) 5-Dehydroepisterol <=> Ergosta-5,7,22,24(28)-tetraen-3beta-ol. Reaction R07506. No gene is listed for this step.
(17) Ergosta-5,7,22,24(28)-tetraen-3beta-ol <=> Ergosterol. Reaction R05641. No gene is listed for this step.
(18) Ergosterol => Vitamin D2. Ergosterol + hn <=> Vitamin D2 (R03677). Non-enzymatic.

Photorespiration (module M00532, partly present):
(1) D-Ribulose 1,5-bisphosphate <=> 2-Phosphoglycolate + 3-Phospho-D-glycerate. Reaction R03140. No gene is listed for this step.
(2) 2-Phosphoglycolate <=> Glycolate. 2-Phosphoglycolate + H2O <=> Glycolate + Orthophosphate (R01334, EC 3.1.3.18). Catalysed by phosphoglycolate phosphatase: PGP (101538171).
(3) Glycolate + Oxygen <=> Glyoxylate + Hydrogen peroxide (R00475, EC 1.1.3.15). Catalysed by (S)-2-hydroxy-acid oxidase: HAO2 (101540945), HAO1 (101548136).
(4) Hydrogen peroxide <=> Oxygen. 2 Hydrogen peroxide <=> Oxygen + 2 H2O (R00009, EC 1.11.1.6). Catalysed by catalase: CAT (101538893).
(5) From the product of step 3: Glyoxylate + L-Glutamate <=> 2-Oxoglutarate + Glycine. Glycine + 2-Oxoglutarate <=> Glyoxylate + L-Glutamate (R00372, EC 2.6.1.44). Catalysed by alanine-glyoxylate transaminase / (R)-3-amino-2-methylpropionate-pyruvate transaminase: AGXT2 (101546708); alanine-glyoxylate transaminase / serine-glyoxylate transaminase / serine-pyruvate transaminase: AGXT (101543530).
* Alternative to step 5: Glyoxylate => Glycine. L-Alanine + Glyoxylate <=> Pyruvate + Glycine (R00369, EC 2.6.1.44). Catalysed by alanine-glyoxylate transaminase / (R)-3-amino-2-methylpropionate-pyruvate transaminase: AGXT2; alanine-glyoxylate transaminase / serine-glyoxylate transaminase / serine-pyruvate transaminase: AGXT.
(6) Glycine <=> L-Serine. 5,10-Methylenetetrahydrofolate + Glycine + H2O <=> Tetrahydrofolate + L-Serine (R00945, EC 2.1.2.1). Catalysed by glycine hydroxymethyltransferase: SHMT1 (101539005), SHMT2 (101554184).
(7) L-Serine + Glyoxylate <=> Hydroxypyruvate + Glycine (R00588, EC 2.6.1.45). Catalysed by alanine-glyoxylate transaminase / serine-glyoxylate transaminase / serine-pyruvate transaminase: AGXT.
(8) Hydroxypyruvate <=> D-Glycerate. D-Glycerate + NAD+ <=> Hydroxypyruvate + NADH + H+ (R01388, EC 1.1.1.81). Catalysed by glyoxylate/hydroxypyruvate reductase: GRHPR (101556393). Alternatively: D-Glycerate + NADP+ <=> Hydroxypyruvate + NADPH + H+ (R01392, EC 1.1.1.79, 1.1.1.81). Catalysed by glyoxylate/hydroxypyruvate reductase: GRHPR.
(9) D-Glycerate <=> 3-Phospho-D-glycerate. Reaction R01514. No gene is listed for this step.
(10) From the product of step 7: Glycine <=> Ammonia. Glycine + Tetrahydrofolate + NAD+ <=> 5,10-Methylenetetrahydrofolate + Ammonia + CO2 + NADH + H+ (R01221, EC 1.4.1.27). Catalysed by glycine cleavage system P protein (glycine dehydrogenase): GLDC (101541653); dihydrolipoyl dehydrogenase: DLD (101536991); glycine cleavage system T protein (aminomethyltransferase): AMT (101543328), 101546519, 101557801; glycine cleavage system H protein: GCSH (101555161).

Heme biosynthesis, plants and bacteria, glutamate => heme (module M00121, partly present):
(1) L-Glutamate <=> L-Glutamyl-tRNA(Glu). tRNA(Glu) + L-Glutamate + ATP <=> L-Glutamyl-tRNA(Glu) + Diphosphate + AMP (R05578, EC 6.1.1.17). Catalysed by glutamyl-tRNA synthetase: EARS2 (101546619); bifunctional glutamyl/prolyl-tRNA synthetase: EPRS1 (101549656).
(2) L-Glutamyl-tRNA(Glu) <=> (S)-4-Amino-5-oxopentanoate. Reaction R04109. No gene is listed for this step.
(3) (S)-4-Amino-5-oxopentanoate <=> 5-Aminolevulinate. Reaction R02272. No gene is listed for this step.
(4) 5-Aminolevulinate <=> Porphobilinogen. 2 5-Aminolevulinate <=> Porphobilinogen + 2 H2O (R00036, EC 4.2.1.24). Catalysed by porphobilinogen synthase: ALAD (101552322).
(5) Porphobilinogen <=> Hydroxymethylbilane. 4 Porphobilinogen + H2O <=> Hydroxymethylbilane + 4 Ammonia (R00084, EC 2.5.1.61). Catalysed by hydroxymethylbilane synthase: HMBS (101551282).
(6) Hydroxymethylbilane <=> Uroporphyrinogen III. Hydroxymethylbilane <=> Uroporphyrinogen III + H2O (R03165, EC 4.2.1.75). Catalysed by uroporphyrinogen-III synthase: UROS (101550625).
(7) Uroporphyrinogen III <=> Coproporphyrinogen III. Reaction R03197. No gene is listed for this step.
(8) Coproporphyrinogen III <=> Protoporphyrinogen IX. Coproporphyrinogen III + Oxygen <=> Protoporphyrinogen IX + 2 CO2 + 2 H2O (R03220, EC 1.3.3.3). Catalysed by coproporphyrinogen III oxidase: CPOX (101559305).
(9) Protoporphyrinogen IX <=> Protoporphyrin. Protoporphyrinogen IX + 3 Oxygen <=> Protoporphyrin + 3 Hydrogen peroxide (R03222, EC 1.3.3.4). Catalysed by protoporphyrinogen/coproporphyrinogen III oxidase: PPOX (101556642).
(10) Protoporphyrin <=> Heme. Protoporphyrin + Fe2+ <=> Heme + 2 H+ (R00310, EC 4.98.1.1). Catalysed by protoporphyrin/coproporphyrin ferrochelatase: FECH (101549519).

Ornithine-ammonia cycle (module M00978, partly present):
(1) Ammonia <=> L-Glutamine. ATP + L-Glutamate + Ammonia <=> ADP + Orthophosphate + L-Glutamine (R00253, EC 6.3.1.2). Catalysed by glutamine synthetase: GLUL (101549482).
(2) L-Glutamine <=> Carbamoyl phosphate. 2 ATP + L-Glutamine + HCO3- + H2O <=> 2 ADP + Orthophosphate + L-Glutamate + Carbamoyl phosphate (R00575, EC 6.3.5.5). Catalysed by carbamoyl-phosphate synthase / aspartate carbamoyltransferase / dihydroorotase: CAD (101556833).
(3) Carbamoyl phosphate <=> L-Citrulline. Carbamoyl phosphate + L-Ornithine <=> Orthophosphate + L-Citrulline (R01398, EC 2.1.3.3). Catalysed by ornithine carbamoyltransferase: OTC (101542147).
(4) L-Citrulline <=> N-(L-Arginino)succinate. ATP + L-Citrulline + L-Aspartate <=> AMP + Diphosphate + N-(L-Arginino)succinate (R01954, EC 6.3.4.5). Catalysed by argininosuccinate synthase: ASS1 (101540662).
(5) N-(L-Arginino)succinate <=> L-Arginine. N-(L-Arginino)succinate <=> Fumarate + L-Arginine (R01086, EC 4.3.2.1). Catalysed by argininosuccinate lyase: ASL (101549841).
(6) L-Arginine <=> CO2 + Ammonia. L-Arginine + 2 H2O <=> L-Ornithine + CO2 + 2 Ammonia (R13308, EC 3.5.3.27). Catalysed by arginine dihydrolase: 101557043.

Glyoxylate cycle (module M00012, partly present):
(1) Acetyl-CoA + Oxaloacetate <=> Citrate. Citrate + CoA <=> Acetyl-CoA + H2O + Oxaloacetate (R00351, EC 2.3.3.1). Catalysed by citrate synthase: CS (101550123).
(2) Citrate <=> cis-Aconitate. Citrate <=> cis-Aconitate + H2O (R01325, EC 4.2.1.3). Catalysed by aconitate hydratase: ACO2 (101544000), ACO1 (101557021).
(3) cis-Aconitate <=> Isocitrate. Isocitrate <=> cis-Aconitate + H2O (R01900, EC 4.2.1.3). Catalysed by aconitate hydratase: ACO2, ACO1.
(4) Isocitrate <=> Glyoxylate. Reaction R00479. No gene is listed for this step.
(5) Acetyl-CoA + Glyoxylate => (S)-Malate. Reaction R00472 or R00473 then R10612. No gene is listed for this step.
(6) (S)-Malate <=> Oxaloacetate. (S)-Malate + NAD+ <=> Oxaloacetate + NADH + H+ (R00342, EC 1.1.1.37). Catalysed by malate dehydrogenase: MDH1 (101554665); malate dehydrogenase: MDH2 (101553995).

Further reactions:
* Obtusifoliol <=> 4alpha-Methyl-5alpha-ergosta-8,14,24(28)-trien-3beta-ol. Obtusifoliol + 3 [Reduced NADPH---hemoprotein reductase] + 3 Oxygen <=> 4alpha-Methyl-5alpha-ergosta-8,14,24(28)-trien-3beta-ol + Formate + 3 [Oxidized NADPH---hemoprotein reductase] + 4 H2O (R05731, EC 1.14.14.154). Catalysed by sterol 14alpha-demethylase: 101554364.
* 4alpha-Methyl-5alpha-ergosta-8,14,24(28)-trien-3beta-ol <=> 4alpha-Methylfecosterol. 4alpha-Methyl-5alpha-ergosta-8,14,24(28)-trien-3beta-ol + NADPH + H+ <=> 4alpha-Methylfecosterol + NADP+ (R07483, EC 1.3.1.70). Catalysed by Delta14-sterol reductase: TM7SF2.
* 4alpha-Methylfecosterol <=> 24-Methylenelophenol (R07484, EC 5.3.3.5). Catalysed by cholestenol Delta-isomerase: EBP (101553087).
* Delta7-Avenasterol <=> 5-Dehydroavenasterol. Delta7-Avenasterol + 2 Ferrocytochrome b5 + Oxygen + 2 H+ <=> 5-Dehydroavenasterol + 2 Ferricytochrome b5 + 2 H2O (R07486, EC 1.14.19.20). Catalysed by Delta7-sterol 5-desaturase: SC5D.
* 5-Dehydroavenasterol <=> Isofucosterol (R07487, EC 1.3.1.21). Catalysed by 7-dehydrocholesterol reductase: DHCR7 (101538567).
* Isofucosterol <=> beta-Sitosterol. Isofucosterol + NADPH + H+ <=> beta-Sitosterol + NADP+ (R07488, EC 1.3.1.-). Catalysed by Delta24-sterol reductase: DHCR24 (101537548).
* 5-Dehydroepisterol <=> 24-Methylenecholesterol (R07492, EC 1.3.1.21). Catalysed by 7-dehydrocholesterol reductase: DHCR7.
* 24-Methylenecholesterol <=> Campesterol. 24-Methylenecholesterol + NADPH + H+ <=> Campesterol + NADP+ (R07493, EC 1.3.1.-). Catalysed by Delta24-sterol reductase: DHCR24.
* OPC8-CoA <=> trans-2-Enoyl-OPC8-CoA. OPC8-CoA + FAD <=> trans-2-Enoyl-OPC8-CoA + FADH2 (R07888, EC 1.3.3.6). Catalysed by acyl-CoA oxidase: ACOX1 (101542693), ACOX3 (101556292).
* 3-Oxo-OPC8-CoA <=> OPC6-CoA. OPC6-CoA + Acetyl-CoA <=> CoA + 3-Oxo-OPC8-CoA (R07891, EC 2.3.1.16). Catalysed by acetyl-CoA acyltransferase 1: ACAA1.
* OPC6-CoA <=> trans-2-Enoyl-OPC6-CoA. OPC6-CoA + FAD <=> trans-2-Enoyl-OPC6-CoA + FADH2 (R07892, EC 1.3.3.6). Catalysed by acyl-CoA oxidase: ACOX1, ACOX3.
* 3-Oxo-OPC6-CoA <=> OPC4-CoA. OPC4-CoA + Acetyl-CoA <=> CoA + 3-Oxo-OPC6-CoA (R07895, EC 2.3.1.16). Catalysed by acetyl-CoA acyltransferase 1: ACAA1.
* OPC4-CoA <=> trans-2-Enoyl-OPC4-CoA. OPC4-CoA + FAD <=> trans-2-Enoyl-OPC4-CoA + FADH2 (R07896, EC 1.3.3.6). Catalysed by acyl-CoA oxidase: ACOX1, ACOX3.
* 3-Oxo-OPC4-CoA <=> (+)-7-Isojasmonic acid CoA. (+)-7-Isojasmonic acid CoA + Acetyl-CoA <=> CoA + 3-Oxo-OPC4-CoA (R07899, EC 2.3.1.16). Catalysed by acetyl-CoA acyltransferase 1: ACAA1.
* 3-Methyl-2-oxobutanoic acid <=> L-Valine. L-Valine + 2-Oxoglutarate <=> 3-Methyl-2-oxobutanoic acid + L-Glutamate (R01214, EC 2.6.1.42). Catalysed by branched-chain amino acid aminotransferase: BCAT2 (101536801), BCAT1 (101558253).
* (S)-3-Methyl-2-oxopentanoic acid <=> L-Isoleucine. L-Isoleucine + 2-Oxoglutarate <=> (S)-3-Methyl-2-oxopentanoic acid + L-Glutamate (R02199, EC 2.6.1.42). Catalysed by branched-chain amino acid aminotransferase: BCAT2, BCAT1.
* Riboflavin <=> FMN. ATP + Riboflavin <=> ADP + FMN (R00549, EC 2.7.1.26). Catalysed by riboflavin kinase: RFK (101540748).
* FMN <=> FAD. ATP + FMN <=> Diphosphate + FAD (R00161, EC 2.7.7.2). Catalysed by FAD synthetase: FLAD1 (101557101).
* 2-Methoxy-6-all-trans-polyprenyl-1,4-benzoquinol <=> 5-Methoxy-2-methyl-3-(all-trans-polyprenyl)benzene-1,4-diol. S-Adenosyl-L-methionine + 2-Methoxy-6-all-trans-polyprenyl-1,4-benzoquinol <=> S-Adenosyl-L-homocysteine + 5-Methoxy-2-methyl-3-(all-trans-polyprenyl)benzene-1,4-diol (R09737, EC 2.1.1.201). Catalysed by 2-methoxy-6-polyprenyl-1,4-benzoquinol methylase: COQ5 (101544170).
* 5-Methoxy-2-methyl-3-(all-trans-polyprenyl)benzene-1,4-diol <=> 3-Demethylubiquinol. 5-Methoxy-2-methyl-3-(all-trans-polyprenyl)benzene-1,4-diol + Reduced acceptor + Oxygen <=> 3-Demethylubiquinol + Acceptor + H2O (R12067, EC 1.14.99.60). Catalysed by 3-demethoxyubiquinol 3-hydroxylase: COQ7 (101549351).
* D-Fructose 6-phosphate <=> D-Mannose 6-phosphate. D-Mannose 6-phosphate <=> D-Fructose 6-phosphate (R00772, EC 5.3.1.8). Catalysed by mannose-6-phosphate isomerase: MPI (101545422).
* D-Mannose 6-phosphate <=> D-Mannose 1-phosphate (R01818, EC 5.4.2.8). Catalysed by phosphomannomutase: PMM2 (101545649), PMM1 (101550161).
* D-Mannose 1-phosphate <=> GDP-mannose. GTP + D-Mannose 1-phosphate <=> Diphosphate + GDP-mannose (R00885, EC 2.7.7.13). Catalysed by mannose-1-phosphate guanylyltransferase: GMPPB (101541984), GMPPA (101551153), 101558039.
* Glycine <=> 5-Aminolevulinate. Succinyl-CoA + Glycine <=> 5-Aminolevulinate + CoA + CO2 (R00830, EC 2.3.1.37). Catalysed by 5-aminolevulinate synthase: ALAS1 (101552832), ALAS2 (101557694).
* L-Methionine <=> S-Adenosyl-L-methionine. Orthophosphate + Diphosphate + S-Adenosyl-L-methionine <=> ATP + L-Methionine + H2O (R00177, EC 2.5.1.6). Catalysed by S-adenosylmethionine synthetase: MAT1A (101540733), MAT2B (101544095), MAT2A (101551396).
* L-Tryptophan <=> Tryptamine. L-Tryptophan <=> Tryptamine + CO2 (R00685, EC 4.1.1.105, 4.1.1.28). Catalysed by aromatic-L-amino-acid/L-tryptophan decarboxylase: DDC (101549308).
* Amylose <=> Starch (R02110, EC 2.4.1.18). Catalysed by 1,4-alpha-glucan branching enzyme: GBE1 (101543814).
* L-Aspartate <=> beta-Alanine. L-Aspartate <=> beta-Alanine + CO2 (R00489, EC 4.1.1.11, 4.1.1.15). Catalysed by glutamate decarboxylase: GAD2 (101544942), GAD1 (101555433); sulfinoalanine decarboxylase / aspartate 1-decarboxylase: CSAD (101547374), GADL1 (101553758).
* dTDP-glucose <=> dTDP-4-oxo-6-deoxy-D-glucose. dTDP-glucose <=> dTDP-4-oxo-6-deoxy-D-glucose + H2O (R06513, EC 4.2.1.46). Catalysed by dTDP-glucose 4,6-dehydratase: TGDS (101541235).
* Phenylpyruvate <=> L-Phenylalanine. L-Phenylalanine + 2-Oxoglutarate <=> Phenylpyruvate + L-Glutamate (R00694, EC 2.6.1.1, 2.6.1.5). Catalysed by tyrosine aminotransferase: TAT (101540257); aspartate aminotransferase, cytoplasmic: GOT1L1 (101546967), GOT1 (101547088); aspartate aminotransferase, mitochondrial: GOT2 (101539108).
* 24-Methylenecholesterol <=> 24-epi-Campesterol. 24-Methylenecholesterol + NADPH + H+ <=> 24-epi-Campesterol + NADP+ (R11096, EC 1.3.1.-). Catalysed by Delta24-sterol reductase: DHCR24.
* trans,trans-Farnesyl diphosphate <=> ditrans,polycis-Polyprenyl diphosphate. trans,trans-Farnesyl diphosphate + n Isopentenyl diphosphate <=> ditrans,polycis-Polyprenyl diphosphate + n Diphosphate (R05556, EC 2.5.1.87). Catalysed by ditrans,polycis-polyprenyl diphosphate synthase: DHDDS (101555358); dehydrodolichyl diphosphate syntase complex subunit NUS1: NUS1 (101547605).
* trans,trans-Farnesyl diphosphate <=> all-trans-Decaprenyl diphosphate. trans,trans-Farnesyl diphosphate + 7 Isopentenyl diphosphate <=> all-trans-Decaprenyl diphosphate + 7 Diphosphate (R09249, EC 2.5.1.91). Catalysed by decaprenyl-diphosphate synthase subunit 1: PDSS1 (101559122); decaprenyl-diphosphate synthase subunit 2: PDSS2 (101554997).
* trans,trans-Farnesyl diphosphate <=> S-Farnesyl protein. trans,trans-Farnesyl diphosphate + Protein-cysteine <=> S-Farnesyl protein + Diphosphate (R09844, EC 2.5.1.58). Catalysed by protein farnesyltransferase subunit beta: FNTB (101555126); protein farnesyltransferase/geranylgeranyltransferase type-1 subunit alpha: FNTA (101537908).
* S-Farnesyl protein <=> Protein C-terminal S-farnesyl-L-cysteine. S-Farnesyl protein + H2O <=> Protein C-terminal S-farnesyl-L-cysteine + Peptide (R09845, EC 3.4.24.84). Catalysed by STE24 endopeptidase: ZMPSTE24 (101548061); intramembrane prenyl-peptidase: RCE1 (101546754).
* Protein C-terminal S-farnesyl-L-cysteine <=> Protein C-terminal S-farnesyl-L-cysteine methyl ester. S-Adenosyl-L-methionine + Protein C-terminal S-farnesyl-L-cysteine <=> S-Adenosyl-L-homocysteine + Protein C-terminal S-farnesyl-L-cysteine methyl ester (R04496, EC 2.1.1.100). Catalysed by protein-S-isoprenylcysteine O-methyltransferase: ICMT (101544947).
* Farnesylcysteine <=> 2-trans,6-trans-Farnesal. Farnesylcysteine + Oxygen + H2O <=> 2-trans,6-trans-Farnesal + L-Cysteine + Hydrogen peroxide (R09562, EC 1.8.3.5, 1.8.3.6). Catalysed by prenylcysteine oxidase / farnesylcysteine lyase: PCYOX1 (101543825).
* Lanosterol <=> 4,4-Dimethyl-5alpha-cholesta-8,14,24-trien-3beta-ol. Lanosterol + 6 Reduced ferredoxin + 6 H+ + 3 Oxygen <=> 4,4-Dimethyl-5alpha-cholesta-8,14,24-trien-3beta-ol + Formate + 6 Oxidized ferredoxin + 4 H2O (R12323, EC 1.14.15.36). Catalysed by sterol 14alpha-demethylase: 101554364.
* Zymosterol <=> 5alpha-Cholest-8-en-3beta-ol. Zymosterol + NADPH + H+ <=> 5alpha-Cholest-8-en-3beta-ol + NADP+ (R07498, EC 1.3.1.72). Catalysed by Delta24-sterol reductase: DHCR24.
* Acyl-carrier protein + Malonyl-CoA <=> Malonyl-[acyl-carrier protein]. Malonyl-CoA + Acyl-carrier protein <=> CoA + Malonyl-[acyl-carrier protein] (R01626, EC 2.3.1.39). Catalysed by [acyl-carrier-protein] S-malonyltransferase: MCAT (101554935).
* Acetyl-CoA + Oxaloacetate <=> Citrate. ATP + Citrate + CoA <=> ADP + Orthophosphate + Acetyl-CoA + Oxaloacetate (R00352, EC 2.3.3.8). Catalysed by ATP citrate (pro-S)-lyase: ACLY (101557062).
* Acetyl-CoA <=> Malonyl-CoA. ATP + Acetyl-CoA + HCO3- <=> ADP + Orthophosphate + Malonyl-CoA (R00742, EC 6.4.1.2). Catalysed by acetyl-CoA carboxylase / biotin carboxylase 2: ACACB (101546832); acetyl-CoA carboxylase / biotin carboxylase 1: ACACA (101550416).
* Acetaldehyde <=> Acetate. Acetaldehyde + NAD+ + H2O <=> Acetate + NADH + H+ (R00710, EC 1.2.1.3). Catalysed by aldehyde dehydrogenase (NAD+): ALDH1B1 (101536886), ALDH3A2 (101537428), ALDH16A1 (101544910), ALDH2 (101550165); aldehyde dehydrogenase family 9 member A1: ALDH9A1 (101548414); aldehyde dehydrogenase family 7 member A1: ALDH7A1 (101547156).
* Acetate <=> Acetyl-CoA. ATP + Acetate + CoA <=> AMP + Diphosphate + Acetyl-CoA (R00235, EC 6.2.1.1). Catalysed by acetyl-CoA synthetase: ACSS1 (101546661), ACSS2 (101547248).
* Propanoyl-CoA + Acetyl-CoA <=> 2-Methylacetoacetyl-CoA. Propanoyl-CoA + Acetyl-CoA <=> CoA + 2-Methylacetoacetyl-CoA (R00927, EC 2.3.1.16). Catalysed by acetyl-CoA acyltransferase 2: ACAA2; acetyl-CoA acyltransferase: HADHB, 101556512; acetyl-CoA acyltransferase 1: ACAA1.
* cis-beta-D-Glucosyl-2-hydroxycinnamate <=> cis-2-Hydroxycinnamate. cis-beta-D-Glucosyl-2-hydroxycinnamate + H2O <=> cis-2-Hydroxycinnamate + D-Glucose (R04998, EC 3.2.1.21). Catalysed by beta-glucosidase: 101537579.
* Very-long-chain acyl-CoA + Malonyl-CoA <=> Very-long-chain 3-oxoacyl-CoA. Very-long-chain acyl-CoA + Malonyl-CoA <=> Very-long-chain 3-oxoacyl-CoA + CO2 + CoA (R10825, EC 2.3.1.199). Catalysed by elongation of very long chain fatty acids protein 6: ELOVL6 (101542056); elongation of very long chain fatty acids protein 2: ELOVL2 (101539805); elongation of very long chain fatty acids protein 5: ELOVL5 (101537184); elongation of very long chain fatty acids protein 1: ELOVL1 (101540754); elongation of very long chain fatty acids protein 3: ELOVL3 (101557821); elongation of very long chain fatty acids protein 4: 101540217, ELOVL4 (101555644); elongation of very long chain fatty acids protein 7: ELOVL7 (101556618).
* Malonyl-CoA <=> Dodecanoyl-[acyl-carrier protein]. Malonyl-CoA + Acetyl-CoA <=> Dodecanoyl-[acyl-carrier protein] (R11671). Catalysed by [acyl-carrier-protein] S-malonyltransferase: MCAT.
* (9Z,12Z,15Z)-Octadecatrienoic acid <=> Stearidonic acid. (9Z,12Z,15Z)-Octadecatrienoic acid + Reduced acceptor + Oxygen <=> Stearidonic acid + Acceptor + 2 H2O (R07861, EC 1.14.19.-). Catalysed by acyl-CoA 6-desaturase (Delta-6 desaturase): FADS2 (101540602).
* L-Aspartate <=> Oxaloacetate. L-Aspartate + 2-Oxoglutarate <=> Oxaloacetate + L-Glutamate (R00355, EC 2.6.1.1). Catalysed by aspartate aminotransferase, cytoplasmic: GOT1L1, GOT1; aspartate aminotransferase, mitochondrial: GOT2.
* Pyruvate <=> Phosphoenolpyruvate. ATP + Pyruvate <=> ADP + Phosphoenolpyruvate (R00200, EC 2.7.1.40). Catalysed by pyruvate kinase: PKM (101539691); pyruvate kinase isozymes R/L: PKLR (101558377).
* Pyruvate <=> Acetyl-CoA. Pyruvate + CoA + NAD+ <=> Acetyl-CoA + CO2 + NADH + H+ (R00209, EC 1.2.1.104). Catalysed by pyruvate dehydrogenase E1 component subunit alpha: PDHA1 (101542247); pyruvate dehydrogenase E1 component subunit beta: PDHB (101557550); dihydrolipoyl dehydrogenase: DLD; pyruvate dehydrogenase E2 component (dihydrolipoyllysine-residue acetyltransferase): DLAT (101558492).
* Oxaloacetate <=> Phosphoenolpyruvate. GTP + Oxaloacetate <=> GDP + Phosphoenolpyruvate + CO2 (R00431, EC 4.1.1.32). Catalysed by phosphoenolpyruvate carboxykinase (GTP): PCK1 (101538679), PCK2 (101544421).
